Path2Models BMID000000142188: Polyketide sugar unit biosynthesis
Organism: Calothrix sp. PCC 7507
4 reactions and 8 genes.
The model assigns no subsystems; reactions are grouped by the KEGG pathway of their KEGG reaction, so a group may be only a fragment of its pathway. Arrows are two-way because the pipeline did not curate directions.

1. dTDP-6-deoxy-L-talose:NADP+ 4-oxidoreductase (MNXR19172_i), EC 1.1.1.133, 1.1.1.134
   H(+) + dTDP-4-dehydro-6-deoxy-L-mannose(2-) + NADPH <-> NADP(+) + dTDP-6-deoxy-beta-L-mannose  (intracellular)
   Genes: Cal7507_2069 or Cal7507_4252
   KEGG R02776, R02777

2. dTDP-4-dehydro-6-deoxy-D-glucose 3,5-epimerase (MNXR20325_i), EC 5.1.3.13
   dTDP-4-dehydro-6-deoxy-L-mannose(2-) <-> dTDP-4-dehydro-6-deoxy-alpha-D-glucose  (intracellular)
   Genes: Cal7507_1484 or Cal7507_2068
   KEGG R06514

3. dTDPglucose 4,6-hydro-lyase (MNXR5009_i), EC 4.2.1.46
   H2O + dTDP-4-dehydro-6-deoxy-alpha-D-glucose <-> dTDP-alpha-D-glucose  (intracellular)
   Genes: Cal7507_2066 or Cal7507_3796
   KEGG R06513

4. dTTP:alpha-D-glucose-1-phosphate thymidylyltransferase (MNXR31449_i), EC 2.7.7.24, 2.7.7.33
   H(+) + diphosphate(3-) + dTDP-alpha-D-glucose <-> H(+) + dTTP(3-) + alpha-D-glucose 1-phosphate(2-)  (intracellular)
   Genes: Cal7507_2067 or Cal7507_3812
   KEGG R02328